211880.31 (emmamglass/PATHGENN), a genome-scale metabolic model of Leptospira interrogans serovar Canicola: subsystems with one or two reactions
The model file names no subsystems; reactions are grouped by the subsystem or pathway that their identifiers have in BiGG, VMH, KEGG or MetaCyc, so a group may be only a fragment of its pathway.
Identifiers like lil:LA_2008 are KEGG genes, often of other species, which seem to stand in for this genome's matching genes.

pyruvate fermentation to acetate and lactate I
1. Pyruvate Dehydrogenase (rxn30418_c), EC 1.2.1.-, 1.2.1.M10, 1.2.4.1
   Pyruvate + NAD + CoA <=> NADH + CO2 + Acetyl-CoA  (cytosol)
   Genes: lil:LA_2008 or lis:LIL_11147 or lil:LA_2010 or lil:LA_2886 or lil:LA_2115 or sen:SACE_4756 or lil:LA_2009 or pfe:PSF113_3716

Primary bile acid biosynthesis
1. 3alpha,7alpha-dihydroxy-5beta-cholestanoyl-CoA 25-epimerase (rxn14274_c), EC 5.1.99.4
   (25R)-3alpha,7alpha-Dihydroxy-5beta-cholestanoyl-CoA <=> (25S)-3alpha,7alpha-Dihydroxy-5beta-cholestanoyl-CoA  (cytosol)
   Genes: lie:LIF_A2534
2. 3alpha,7alpha,12alpha-trihydroxy-5beta-cholestan-26-oyl-CoA25-epimerase (rxn14311_c), EC 5.1.99.4
   (25R)-3alpha,7alpha,12alpha-Trihydroxy-5beta-cholestan-26-oyl-CoA <=> (25S)-3alpha,7alpha,12alpha-Trihydroxy-5beta-cholestan-26-oyl-CoA  (cytosol)
   Genes: lie:LIF_A2534

Biosynthesis of unsaturated fatty acids
1. rxn07573 (rxn07573_c), EC 1.1.1.-
   3-Oxostearoyl-CoA + NADPH + H+ <=> 3-Hydroxystearoyl-CoA + NADP  (cytosol)
   Genes: kur:ASO14_970 or lil:LA_0020 or lil:LA_2324 or lis:LIL_20102 or pola:BXQ17_06285 or shv:AAT16_01780 or dwd:DSCW_59070 or lil:LB_121 or lil:LA_3484 or ock:EXM22_00360 or lil:LB_082 or wfu:AXE80_01330 or spoa:EQM13_17665 or gsb:GSUB_07665 or mgos:DIU38_000425 or vdi:Vdis_2463 or phc:BBI08_16515

superpathway of cytosolic glycolysis (plants), pyruvate dehydrogenase and TCA cycle
1. 2-Oxoglutarate dehydrogenase complex (rxn17745_c), EC 1.2.1.M9, 1.2.4.2, 1.8.1.4
   NAD + CoA + 2-Oxoglutarate <=> NADH + CO2 + Succinyl-CoA  (cytosol)
   Genes: lis:LIL_11147 or lil:LA_2886 or lil:LA_2115 or lil:LA_1224 or lis:LIL_11146

Butirosin and neomycin biosynthesis
1. FMN reductase (rxn13939_c), EC 1.5.1.-, 1.5.1.29, 1.5.1.38
   NADPH + FMN + H+ <=> NADP + FMNH2  (cytosol)
   Genes: ter:Tery_3252
2. FMNH2:NAD+ oxidoreductase (rxn03974_c), EC 1.5.1.-, 1.5.1.29, 1.5.1.39
   NAD + FMNH2 <=> NADH + FMN + H+  (cytosol)
   Genes: lje:BUE77_07795

Caprolactam degradation
1. N-cyclohexylformamide hydro-lyase (rxn04023_c), EC 4.2.1.103
   N-Cyclohexylformamide + H+ <=> Cyclohexyl isocyanide + H2O  (cytosol)
   Genes: mym:A176_005178 or lie:LIF_A0444

enterobacterial common antigen biosynthesis
1. Udp-N-Acetyl-D-Glucosamine:Undecaprenyl-Phosphate N-Acetyl-D-Glucosamine Phosphotransferase (rxn08040_c), EC 2.7.8.33
   UDP-N-acetylglucosamine + Undecaprenylphosphate <=> Undecaprenyl diphospho N-acetyl-glucosamine + UMP  (cytosol)
   Genes: lie:LIF_A2654 or gur:Gura_3046

Polyketide sugar unit biosynthesis
1. S-Adenosyl-L-Methionine:Dtdp-3-Amino-3,6-Dideoxy-Alpha-D-Glucopyranose 3-N,N-Dimethyltransferase (rxn04301_c), EC 2.1.1.235
   dTDP-3-amino-3,6-dideoxy-D-glucose + 2 S-Adenosyl-L-methionine => dTDP-D-mycaminose + 2 S-Adenosyl-homocysteine + 2 H+  (cytosol)
   Genes: samb:SAM23877_5630
2. Dtdp-3-Amino-3,4,6-Trideoxy-D-Glucose:2-Oxoglutarate Aminotransferase (rxn04288_c), EC 2.6.1.-
   dTDP-3-oxo-4,6-dideoxy-D-glucose + L-Glutamate <=> dTDP-3-amino-3,4,6-trideoxy-D-glucose + 2-Oxoglutarate  (cytosol)
   Genes: pvd:CFBP1590__4426

Biosynthesis of type II polyketide products
1. R09354 (rxn16195_c)
   Plicamycin => 4'-keto-mithramycin + 2 H+  (cytosol)
   Genes: ag:CAK50787

Aminoacyl-tRNA biosynthesis
1. Glu-Trna(Gln):L-Glutamine Amido-Ligase(Adp-Forming) (rxn10534_c), EC 6.3.5.7
   Glu-tRNA(Gln) + H2O + ATP + L-Glutamine <=> Gln-tRNA(Gln) + ADP + Phosphate + L-Glutamate + H+  (cytosol)
   Genes: lil:LA_0256 or lil:LA_2507 or lil:LA_2508
2. Asp-tRNA(Asn):L-glutamine amido-ligase (ADP-forming) (rxn11595_c), EC 6.3.5.6
   Asn-tRNA(Asn) + ADP + Phosphate + L-Glutamate + 2 H+ <=> Asp-tRNA(Asn) + H2O + ATP + L-Glutamine  (cytosol)
   Genes: lil:LA_0256 or lil:LA_2507 or lil:LA_2508

unsaturated, even numbered fatty acid beta-oxidation
1. Atech2 (rxn32636_c), EC 4.2.1.119, 4.2.1.17, 4.2.1.55
   3-Hydroxybutanoyl-CoA <=> H2O + Crotonyl-CoA  (cytosol)
   Genes: lie:LIF_A2931 or lie:LIF_A2699 or lil:LA_1032

Arachidonic acid metabolism
1. Glutathione: 15-HPETE oxidoreductase (rxn04841_c), EC 1.11.1.9
   15(S)-HPETE + 2 GSH => Oxidized glutathione + 15(S)-HETE + H2O  (cytosol)
   Genes: lis:LIL_13546 or lis:LIL_10968
2. Glutathione: 5-HPETE oxidoreductase (rxn04840_c), EC 1.11.1.9
   5(S)-HPETE + 2 GSH => 5-HETE + H2O + Oxidized glutathione  (cytosol)
   Genes: lis:LIL_13546 or lis:LIL_10968

D-Alanine metabolism
1. ALAR (rxn38030_c), EC 5.1.1.1
   L-Alanine <=> D-Alanine  (cytosol)
   Genes: lic:LIC_20241
2. ALAALAr (rxn38070_c), EC 6.3.2.4
   ATP + 2 D-Alanine => ADP + Phosphate + H+ + Ala-Ala  (cytosol)
   Genes: ccro:CMC5_022300 or lil:LA_2058 or lis:LIL_11428

Biosynthesis of 12-, 14- and 16-membered macrolides
1. S-Adenosyl-L-Methionine:Erythromycin-C 3''-O-Methyltransferase (rxn03809_c), EC 2.1.1.254
   Abomacetin + S-Adenosyl-homocysteine + H+ <=> Erythromycin C + S-Adenosyl-L-methionine  (cytosol)
   Genes: sen:SACE_0728
2. S-Adenosyl-L-Methionine:Erythromycin-D 3''-O-Methyltransferase (rxn03821_c), EC 2.1.1.254
   Erythromycin B + S-Adenosyl-homocysteine + H+ <=> Erythromycin D + S-Adenosyl-L-methionine  (cytosol)
   Genes: sen:SACE_0728

Kdo transfer to lipid IVA III (Chlamydia)
1. Cmp-3-Deoxy-D-Manno-Oct-2-Ulosonate:(Kdo)2-Lipid Iva 3-Deoxy-D-Manno-Oct-2-Ulosonate Transferase [(2->8) Glycosidic Bond-Forming] (rxn16607_c), EC 2.4.99.14
   CMP-KDO + kdo2-lipid iva <=> Kdo3-lipid IVA + CMP + H+  (cytosol)
   Genes: metg:HT051_13350 or lil:LA_1477 or hhl:Halha_2401

Biosynthesis of ansamycins
1. 1-deoxy-1-imino-D-erythrose 4-phosphate synthase (rxn38499_c), EC 2.2.1.1
   ribose-5-phosphate + Aminofructose 6-phosphate <=> Iminoerythrose 4-phosphate + Sedoheptulose7-phosphate  (cytosol)
   Genes: lil:LA_2632 or lil:LA_3219 or lil:LA_1586 or lil:LA_1585

Carbon fixation in photosynthetic organisms
1. Transketolase, Putative (rxn31366_c), EC 2.2.1.1
   D-fructose-6-phosphate + Glyceraldehyde3-phosphate <=> D-Xylulose5-phosphate + D-Erythrose4-phosphate  (cytosol)
   Genes: lil:LA_2632 or lil:LA_3219 or lil:LA_1586 or lil:LA_1585
2. Sedoheptulose 1,7-Bisphosphate D-Glyceraldehyde-3-Phosphate-Lyase (rxn31868_c), EC 4.1.2.-, 4.1.2.13
   Glycerone-phosphate + D-Erythrose4-phosphate <=> Sedoheptulose 1,7-bisphosphate  (cytosol)
   Genes: lil:LA_1532

Taurine and hypotaurine metabolism
1. Acetate Kinase (Ec:2.7.2.1) (rxn34299_c), EC 2.7.2.15
   ATP + Acetate <=> Acetylphosphate + ADP  (cytosol)
   Genes: achr:C2U31_11105
2. (5-L-Glutamyl)-Peptide:Taurine 5-Glutamyltransferase (rxn06025_c), EC 2.3.2.2
   Taurine + (5-L-Glutamyl)-peptide <=> 5-Glutamyl-taurine + Peptide  (cytosol)
   Genes: lil:LA_2105

superpathway of (Kdo)2-lipid A biosynthesis
1. D-Arabinose-5-Phosphate Aldose-Ketose-Isomerase (rxn32044_c), EC 5.3.1.13
   D-Ribulose5-phosphate <=> D-Arabinose5-phosphate  (cytosol)
   Genes: lic:LIC_10040 or bmar:HF888_03850

Ethylbenzene degradation
1. R05506 (rxn33363_c), EC 2.3.1.-, 2.3.1.16
   Benzoyl acetyl-CoA + CoA <=> Benzoyl-CoA + Acetyl-CoA  (cytosol)
   Genes: lis:LIL_11435 or lil:LA_4114

Biosynthesis of vancomycin group antibiotics
1. rxn04480 (rxn04480_c)
   Pyridoxamine phosphate + dTDP 1-ester with (6R)-5,6-dihydro-4-hydroxy-6-methyl-5-oxo-2H-pyran <=> Pyridoxal phosphate + dTDP-3-amino-2,3,6-trideoxy-D-threo-hexopyranos-4-ulose  (cytosol)
   Genes: pvd:CFBP1590__4426
2. rxn04482 (rxn04482_c)
   (S)-4-Hydroxymandelate + FMN <=> 4-Hydroxybenzoylformate + FMNH2  (cytosol)
   Genes: dfg:B0537_05970

Styrene degradation
1. Acrylamidase (rxn38278_c), EC 3.5.1.4
   Acrylamide + H2O => Acrylate + NH3  (cytosol)
   Genes: lil:LA_1333 or lagg:B0E33_10030 or fbt:D770_25305

molybdenum cofactor biosynthesis
1. ATP:molybdopterin adenylyltransferase (rxn16574_c), EC 2.7.7.75
   Molybdopterin + ATP <=> 5'-O-{[({[(5aR,8R,9aR)-2-amino-4-oxo-6-sulfanyl-7-sulfido-3,5,5a,8,9a,10-hexahydro-4H-pyrano[3,2-g]pteridin-8-yl]methoxy}phosphinato)oxy]phosphinato}adenosine + PPi  (cytosol)
   Genes: rpne:NCTC8284_03738
2. Adenylyl-Molybdopterin:Molybdate Molybdate Transferase (Amp-Forming) (rxn16583_c), EC 2.10.1.1
   Molybdate + 5'-O-{[({[(5aR,8R,9aR)-2-amino-4-oxo-6-sulfanyl-7-sulfido-3,5,5a,8,9a,10-hexahydro-4H-pyrano[3,2-g]pteridin-8-yl]methoxy}phosphinato)oxy]phosphinato}adenosine + H+ <=> Mo-molybdopterin + H2O + AMP  (cytosol)
   Genes: aai:AARI_04680 or iva:Isova_2221

Toluene degradation
1. rxn03867 (rxn03867_c), EC 2.3.1.-, 2.3.1.M17
   Benzoylsuccinyl-CoA + CoA <=> Succinyl-CoA + Benzoyl-CoA  (cytosol)
   Genes: gme:Gmet_1528

Retinol metabolism
1. Retinol Dehydrogenase (rxn32074_c), EC 1.1.1.1, 1.1.1.105
   Retinol + NAD <=> Retinal + NADH + H+  (cytosol)
   Genes: lil:LA_0325 or tpe:Tpen_1516 or lic:LIC_11357 or lic:LIC_11586 or bxe:Bxe_C1266 or lil:LA_3354

Novobiocin biosynthesis
1. rxn04588 (rxn04588_c), EC 2.1.3.12
   Carbamoylphosphate + Descarbamoylnovobiocin <=> Novobiocin + Phosphate  (cytosol)
   Genes: ag:AAF67507

4-hydroxyphenylacetate degradation
1. 4-Hydroxy-2-Oxo-Heptandioate Succinate Semialdehyde-Lyase (Pyruvate-Forming) (rxn01202_c), EC 4.1.2.-, 4.1.2.52
   4-Hydroxy-2-ketopimelate <=> Pyruvate + 4-Oxobutanoate  (cytosol)
   Genes: mvz:myaer102_12110

Lysine degradation
1. L-Lysine 2,3-aminomutase (rxn00321_c), EC 5.4.3.2
   L-Lysine <=> L-beta-Lysine  (cytosol)
   Genes: lil:LA_2701 or lis:LIL_20244
2. Acetyl-CoA:N6-hydroxy-L-lysine 6-acetyltransferase (rxn02266_c), EC 2.3.1.102
   N6-Hydroxy-L-lysine + Acetyl-CoA => N6-Acetyl-N6-hydroxylysine + CoA  (cytosol)
   Genes: pasa:BAOM_2464

N-Glycan biosynthesis
1. Dolichyl-phosphate beta-glucosyltransferase (rxn31867_c), EC 2.4.1.117
   Dolichyl phosphate + UDP-glucose + H+ <=> Dolichyl beta-D-glucosyl phosphate + UDP  (cytosol)
   Genes: ttr:Tter_0104
2. GDPmannose:dolichyl-phosphate O-beta-D-mannosyltransferase (rxn05918_c), EC 2.4.1.83
   H+ + GDP-mannose + Dolichyl phosphate <=> Dolichyl phosphate D-mannose + GDP  (cytosol)
   Genes: asz:ASN_1158 or dov:DSCO28_00810 or mag:amb1082 or fnu:FN1094

Synthesis and degradation of ketone bodies
1. Hydroxymethylglutaryl Coenzyme A Lyase (rxn27937_c), EC 4.1.3.4
   HMG-CoA => Acetoacetate + Acetyl-CoA  (cytosol)
   Genes: lil:LA_0845
2. Succinyl-Coa:Acetoacetate Coa-Transferase (rxn00290_c), EC 2.8.3.5
   Acetoacetate + Succinyl-CoA <=> Succinate + Acetoacetyl-CoA  (cytosol)
   Genes: lil:LA_1424

C5-Branched dibasic acid metabolism
1. Itaconate--CoA ligase (ADP-forming) (rxn30152_c), EC 6.2.1.5
   Itaconate + ATP + CoA <=> Itaconyl-CoA + ADP + Phosphate  (cytosol)
   Genes: lil:LA_1101 or lil:LA_1102

Glycosphingolipid biosynthesis - ganglio series
1. N-Acetyl-D-galactosaminyl-(N-acetylneuraminyl)-D-galactosyl-D- glucosylceramide N-acetylhexosaminohydrolase (rxn15478_c), EC 3.2.1.52
   GM2 + H2O <=> N-Acetyl-beta-D-galactosamine + GM3  (cytosol)
   Genes: fbe:FF125_09250

beta-alanine biosynthesis II
1. Propionate--Coa Ligase (rxn28089_c), EC 6.2.1.1, 6.2.1.17
   ATP + CoA + Propionate => PPi + AMP + H+ + Propionyl-CoA  (cytosol)
   Genes: lis:LIL_13507

Butanoate metabolism
1. Acetoacetate:CoA ligase (AMP-forming) (rxn00988_c), EC 6.2.1.16
   ATP + CoA + Acetoacetate => PPi + AMP + H+ + Acetoacetyl-CoA  (cytosol)
   Genes: lic:LIC_12516
2. RXN-8889 (rxn25216_c), EC 2.8.3.-
   4-Hydroxybutanoate + Acetyl-CoA <=> 4-Hydroxybutyryl-CoA + Acetate  (cytosol)
   Genes: tfr:BR63_10070

cyanate degradation
1. Carbonic acid hydro-lyase (rxn37640_c), EC 4.2.1.1
   H+ + H2CO3 <=> H2O + CO2  (cytosol)
   Genes: lil:LA_0579

Steroid hormone biosynthesis
1. Estrone 3-sulfate sulfohydrolase (rxn02798_c), EC 3.1.6.1, 3.1.6.2
   Estrone 3-sulfate + H2O => Estrone + Sulfate + H+  (cytosol)
   Genes: meku:HUW50_24170 or vir:X953_15095 or alus:STSP2_02144

superpathway of seleno-compound metabolism
1. O3-Acetyl-L-serine acetate-lyase (adding hydrogen sulfide) (rxn35480_c), EC 2.5.1.47
   O-Acetyl-L-serine + Selenide <=> Acetate + Selenocysteine  (cytosol)
   Genes: lil:LA_2097 or lil:LA_1719

dTDP-3-acetamido-alpha-D-fucose biosynthesis
1. Dtdp-4-Dehydro-6-Deoxy-Alpha-D-Glucopyranose:Dtdp-3-Dehydro-6-Deoxy-Alpha-D-Galactopyranose Isomerase (rxn16742_c), EC 5.3.2.3
   dTDP-4-oxo-6-deoxy-D-glucose <=> TDP-3-keto-6-deoxy--alphaD-galactose  (cytosol)
   Genes: ag:AAS55720
2. Dtdp-3-Amino-3,6-Dideoxy-Alpha-D-Galactopyranose:2-Oxoglutarate Aminotransferase (rxn16665_c), EC 2.6.1.90
   dTDP-3-amino-3,6-dideoxy-alpha-D-galactopyranose + 2-Oxoglutarate <=> TDP-3-keto-6-deoxy--alphaD-galactose + L-Glutamate  (cytosol)
   Genes: ag:AAS55722

Ether lipid metabolism
1. R07385 (rxn33140_c), EC 3.1.4.4
   Plasmenylethanolamine + H2O <=> 2-Acyl-1-(1-alkenyl)-sn-glycero-3-phosphate + H+ + Aminoethanol  (cytosol)
   Genes: fsi:Flexsi_0525 or weo:ASM33_05685

mycinamicin biosynthesis
1. S-Adenosyl-L-Methionine:Mycinamicin Iii 3''-O-Methyltransferase (rxn16664_c), EC 2.1.1.237
   Mycinamicin III + S-Adenosyl-L-methionine <=> Mycinamicin IV + S-Adenosyl-homocysteine + H+  (cytosol)
   Genes: ag:BAA03670

S-methyl-5'-thioadenosine degradation III
1. S-Methyl-5'-Thioadenosine Amidohydrolase (rxn16503_c), EC 3.5.4.31
   H2O + H+ + 5-Methylthioadenosine <=> 5'-Deoxy-5'-methylthioinosine + NH3  (cytosol)
   Genes: lic:LIC_10270

Indole alkaloid biosynthesis
1. 3-alpha(S)-Strictosidine tryptamine-lyase (rxn02655_c), EC 4.3.3.2
   Secologanin + Tryptamine => Strictosidine + H2O  (cytosol)
   Genes: lis:LIL_13471

Penicillin and cephalosporin biosynthesis
1. Penicillin amidohydrolase (rxn06112_c), EC 3.5.1.11
   Penam + H2O <=> 6-Aminopenicillanate + Carboxylic acid  (cytosol)
   Genes: lil:LA_0330
2. Cephalosporin-C acetylhdrolase (rxn02196_c), EC 3.1.1.41
   Cephalosporin C + H2O <=> Deacetylcephalosporin C + Acetate + H+  (cytosol)
   Genes: lkm:EFP84_03100

Phosphonate and phosphinate metabolism
1. 1-carboxyvinyl carboxyphosphonate phosphorylmutase (rxn14060_c), EC 2.7.8.23
   Carboxyphosphonoenolpyruvate <=> Carboxyphosphonopyruvate  (cytosol)
   Genes: ag:CAA48139
2. carboxyphosphonopyruvate carboxy-lyase (rxn14022_c), EC 2.7.8.23
   Carboxyphosphonopyruvate + H+ <=> (Hydroxyphosphinyl)pyruvate + CO2  (cytosol)
   Genes: ag:CAA48139

glycerol degradation V
1. Phosphoenolpyruvate:glycerone phosphotransferase (rxn00745_c), EC 2.7.1.121
   Glycerone + Phosphoenolpyruvate => Pyruvate + Glycerone-phosphate  (cytosol)
   Genes: arca:HC352_05765

benzoyl-CoA degradation I (aerobic)
1. Benzoyl-Coa,Nadph:Oxygen Oxidoreductase (2,3-Hydroxylating) (rxn16399_c), EC 1.14.12.21, 1.14.13.208
   NADPH + O2 + H+ + Benzoyl-CoA => 2,3-Dihydro-2,3-dihydroxybenzoyl-CoA + H2O + NADP  (cytosol)
   Genes: azr:CJ010_18915

capsaicin biosynthesis
1. RXN-8926 (rxn25238_c)
   3 H2O + H+ + Isobutyryl-CoA + 2 Malonyl-acyl-carrierprotein- <=> (E)-8-methyl-6-nonenoate + 4 O2 + CoA + 2 ACP  (cytosol)
2. rxn41088_c
   9 NADPH + 8 H+ + Isobutyryl-CoA + 2 Malonyl-acyl-carrierprotein- <=> 5 H2O + 9 NADP + CoA + 2 ACP + (E)-8-methyl-6-nonenoate  (cytosol)

L-lysine biosynthesis I
1. Dihydrodipicolinic Acid Synthase (rxn19487_c), EC 4.2.1.52
   Pyruvate + L-Aspartate4-semialdehyde => 2 H2O + H+ + Dihydrodipicolinate  (cytosol)

pyoverdine I biosynthesis
1. rxn42091_c
   L-2,4-Diaminobutyrate + 2 N5-formyl-N5-hydroxy-L-ornithine + 11 ATP + L-Glutamate + L-Lysine + L-Arginine + 2 L-Serine + L-Tyrosine + 2 L-Threonine <=> ferribactin + H2O + 11 PPi + 11 AMP + 22 H+  (cytosol)
2. RXN-11126 (rxn21417_c)
   2 N5-formyl-N5-hydroxy-L-ornithine + L-Glutamate + L-Lysine + L-Arginine + 2 L-Serine + L-Tyrosine + 2 L-Threonine + L-2,4-Diaminobutyrate <=> ferribactin + 12 H2O  (cytosol)

L-leucine degradation I
1. 4-Methyl-2-Oxopentanoate:Nad+ Oxidoreductase (Coa-Mehtylpropanoylating) (rxn01207_c), EC 1.2.1.25
   NAD + CoA + 4MOP <=> Isovaleryl-CoA + NADH + CO2  (cytosol)

iron reduction and absorption
1. RXN-9458.ce (rxn25583_c)
   2 Fe2+ [extracellular] <=> 2 Fe2+ [cytosol]

nitrite-dependent anaerobic methane oxidation
1. R09996 (rxn16842_c)
   2 NO <=> O2 + N2  (cytosol)

L-proline biosynthesis II (from arginine)
1. L-Citrulline N5-carbamoyldihydrolase (rxn00465_c), EC 3.5.1.20
   H2O + 2 H+ + Citrulline <=> CO2 + NH3 + Ornithine  (cytosol)